Glyoxylate Metabolism in an organism or community that the file does not name
Subsystem of 145 (SBRG/bigg_models), a genome-scale metabolic model of an organism or community that the file does not name. It holds 4 reactions and 4 genes.

1. Glyoxalate carboligase (GLXCL), EC 4.1.1.47
   H+ + 2 Glyoxylate → CO2 + 2-Hydroxy-3-oxopropanoate  (cytosol)
   Genes: ECs0568

2. Glycerate kinase (GLYCK), EC 2.7.1.31
   (R)-Glycerate + ATP → 3-Phospho-D-glycerate + H+ + ADP  (cytosol)
   Genes: ECs0576

3. Glycolate dehydrogenase (NAD) (GLYCLTDx), EC 1.1.1.26, 1.1.1.29, 1.1.1.79
   NADH + Glyoxylate + H+ → NAD+ + Glycolate  (cytosol)
   Genes: ECs4438 or ECs1410

4. Glycolate dehydrogenase (NADP) (GLYCLTDy), EC 1.1.1.79
   Glyoxylate + NADPH + H+ → NADP+ + Glycolate  (cytosol)
   Genes: ECs1410 or ECs4438